Path2Models BMID000000142475: Cysteine and methionine metabolism
Organism: Lactobacillus casei (strain BD-II)
21 reactions and 23 genes.
The model assigns no subsystems; reactions are grouped by the KEGG pathway of their KEGG reaction, so a group may be only a fragment of its pathway. Arrows are two-way because the pipeline did not curate directions.

1. ATP:L-aspartate 4-phosphotransferase, EC 2.7.2.4
   ATP + L-aspartate(1-) <=> 4-phosphonato-L-aspartic acid(2-) + ADP  (intracellular)
   Genes: LCBD_0100 or LCBD_2320

2. L-Aspartate-4-semialdehyde:NADP+ oxidoreductase (phosphorylating), EC 1.2.1.11
   H(+) + 4-phosphonato-L-aspartic acid(2-) + NADPH <=> L-aspartate 4-semialdehyde + NADP(+) + phosphate  (intracellular)
   Genes: LCBD_0102

3. L-Homoserine:NAD+ oxidoreductase, EC 1.1.1.3
   H(+) + NADH(2-) + L-aspartate 4-semialdehyde <=> L-homoserine zwitterion + NAD(+)  (intracellular)
   Genes: LCBD_2319

4. L-homoserine:NADP+ oxidoreductase, EC 1.1.1.3
   H(+) + L-aspartate 4-semialdehyde + NADPH <=> L-homoserine zwitterion + NADP(+)  (intracellular)
   Genes: LCBD_2319

5. Succinyl-CoA:L-homoserine O-succinyltransferase, EC 2.3.1.46
   CoA + O-succinyl-L-homoserinate(1-) <=> L-homoserine zwitterion + succinyl-CoA(5-)  (intracellular)
   Genes: LCBD_0545

6. 3-Mercaptolactate:NAD+ oxidoreductase, EC 1.1.1.27
   H(+) + NADH(2-) + 3-mercaptopyruvate <=> NAD(+) + 3-Mercaptolactate  (intracellular)
   Genes: LCBD_0695 or LCBD_2724 or LCBD_2785

7. Methylthioadenosine methylthioribohydrolase, EC 3.2.2.16, 3.2.2.9
   adenine + 5-S-methyl-5-thio-alpha-D-ribofuranose <=> 5'-S-methyl-5'-thioadenosine + H2O  (intracellular)
   Genes: LCBD_1495

8. L-cystathionine L-homocysteine-lyase (deaminating; pyruvate-forming), EC 4.4.1.8
   H2O + L-cystathionine dizwitterion <=> homocysteine zwitterion + NH4(+) + pyruvate  (intracellular)
   Genes: LCBD_0297 or LCBD_0406 or LCBD_0663 or LCBD_0989 or LCBD_p48

9. 5-Methyltetrahydropteroyltri-L-glutamate:L-homocysteine S-methyltransferase, EC 2.1.1.14
   homocysteine zwitterion + 5-methyltetrahydropteroyltri-L-glutamate(4-) <=> tetrahydropteroyltri-L-glutamate(4-) + L-methionine zwitterion  (intracellular)
   Genes: LCBD_0685

10. ATP:L-methionine S-adenosyltransferase, EC 2.5.1.6
   H2O + ATP + L-methionine zwitterion <=> diphosphate(3-) + S-adenosyl-L-methionine + phosphate  (intracellular)
   Genes: LCBD_0924

11. S-Adenosyl-L-methionine:L-homocysteine S-methyltransferase, EC 2.1.1.-, 2.1.1.10
   H(+) + S-adenosyl-L-homocysteine + L-methionine zwitterion <=> homocysteine zwitterion + S-adenosyl-L-methionine  (intracellular)
   Genes: LCBD_0685

12. S-(5-deoxy-D-ribos-5-yl)-L-homocysteine homocysteine-lyase [(4S)-4,5-dihydroxypentan-2,3-dione-forming], EC 4.4.1.21
   homocysteine zwitterion + (S)-4,5-dihydroxypentane-2,3-dione <=> S-(5-deoxy-D-ribos-5-yl)-L-homocysteine zwitterion  (intracellular)
   Genes: LCBD_0843

13. S-Adenosyl-L-homocysteine homocysteinylribohydrolase, EC 3.2.2.9
   adenine + S-(5-deoxy-D-ribos-5-yl)-L-homocysteine zwitterion <=> S-adenosyl-L-homocysteine + H2O  (intracellular)
   Genes: LCBD_1495

14. 5-Methyltetrahydrofolate:L-homocysteine S-methyltransferase, EC 2.1.1.13, 2.1.1.14
   L-methionine zwitterion + (6S)-5,6,7,8-tetrahydrofolate <=> homocysteine zwitterion + 5-methyltetrahydrofolate(2-)  (intracellular)
   Genes: LCBD_0685

15. Trimethylaminoacetate:L-homosysteine S-methyltransferase, EC 2.1.1.5
   homocysteine zwitterion + betaine <=> N,N-dimethylglycine zwitterion + L-methionine zwitterion  (intracellular)
   Genes: LCBD_0685

16. L-Cystine L-Cysteine-lyase (deaminating), EC 4.4.1.1, 4.4.1.8
   H2O + L-cystine zwitterion <=> NH4(+) + pyruvate + 3-disulfanyl-L-alanine zwitterion  (intracellular)
   Genes: LCBD_0297 or LCBD_0406 or LCBD_0663 or LCBD_0989 or LCBD_p48

17. L-Cysteine hydrogen-sulfide-lyase (deaminating; pyruvate-forming), EC 4.1.99.1, 4.4.1.1, 4.4.1.8
   H2O + L-cysteine zwitterion <=> H(+) + NH4(+) + pyruvate + hydrogen sulfide  (intracellular)
   Genes: LCBD_0297 or LCBD_0406 or LCBD_0663 or LCBD_0989 or LCBD_p48

18. O3-acetyl-L-serine:hydrogen-sulfide 2-amino-2-carboxyethyltransferase, EC 2.5.1.47, 2.5.1.49, 2.5.1.65, 4.2.99.8
   acetate + L-cysteine zwitterion <=> O-acetyl-L-serine zwitterion + hydrogen sulfide  (intracellular)
   Genes: LCBD_0546 or LCBD_p47

19. acetyl-CoA:L-serine O-acetyltransferase, EC 2.3.1.30
   CoA + O-acetyl-L-serine zwitterion <=> acetyl-CoA(4-) + L-serine  (intracellular)
   Genes: LCBD_p49

20. L-Serine hydro-lyase, EC 4.3.1.17
   2-aminoacrylic acid + H2O <=> L-serine  (intracellular)
   Genes: LCBD_1397 or LCBD_1398

21. 3-Sulfino-L-alanine 4-carboxy-lyase, EC 4.1.1.12
   H(+) + 3-sulfino-L-alanine <=> L-alanine zwitterion + sulfur dioxide  (intracellular)
   Genes: LCBD_2960